One subsystem of SRR9220065.asm1 (Gibbons-Lab/2021_microbiome_course_data), a genome-scale metabolic model of an organism or community that the file does not name: 32 reactions and 30 genes.
The model file names no subsystems; reactions are grouped by the subsystem or pathway that their identifiers have in BiGG, VMH, KEGG or MetaCyc, so a group may be only a fragment of its pathway.

1. Acireductone dioxygenase, EC 1.13.11.54
   1,2-Dihydroxy-5-(methylthio)pent-1-en-3-one + O2 → 4-Methylthio-2-oxobutanoate + Formate + H+  (cytosol)
   Rhea 24504, 24505; KEGG R07364; MetaNetX MNXR95227

2. Methionine transaminase, EC 2.6.1.5, 2.6.1.57
   4-Methylthio-2-oxobutanoate + L-Glutamate ⇌ 2-Oxoglutarate + H+ + L-Methionine  (cytosol)
   Genes: k141_476_50 or k141_797_248
   Rhea 25796, 25797; KEGG R07396; MetaNetX MNXR95923

3. Methionine adenosyltransferase, EC 2.5.1.6
   ATP + H2O + L-Methionine → S-Adenosyl-L-methionine + Phosphate + Diphosphate  (cytosol)
   Genes: k141_467_2 or k141_493_147 or (k141_493_147 and k141_565_3)
   Rhea 21080, 21081; KEGG R00177; MetaNetX MNXR101407

4. Cytosine 5 methyltransferase, EC 2.1.1.37
   S-Adenosyl-L-methionine + Cytosine ⇌ 5-Methylcytosine + S-Adenosyl-L-homocysteine + H+  (cytosol)
   Genes: k141_733_262
   MetaNetX MNXR97062

5. S-adenosylhomocysteine nucleosidase, EC 3.2.2.9
   S-Adenosyl-L-homocysteine + H2O → Adenine + S-Ribosyl-L-homocysteine  (cytosol)
   Genes: k141_338_33 or k141_338_34
   Rhea 17805, 17806; KEGG R00194; MetaNetX MNXR95625

6. S-ribosylhomocysteine cleavage enzyme, EC 4.4.1.21
   S-Ribosyl-L-homocysteine → 4,5-dihydroxy-2,3-pentanedione + L-Homocysteine  (cytosol)
   Genes: k141_643_136
   Rhea 17753, 17754; KEGG R01291; MetaNetX MNXR104026

7. Autoinducer-2 kinase
   ATP + 4,5-dihydroxy-2,3-pentanedione → ADP + (4S)-4-hydroxy-5-phosphonooxypentane-2,3-dione + H+  (cytosol)
   Genes: k141_598_170

8. Phospho-AI-2 isomerase
   (4S)-4-hydroxy-5-phosphonooxypentane-2,3-dione → 3-hydroxy-5-phosphonooxypentane-2,4-dione  (cytosol)
   Genes: k141_598_163

9. 3-hydroxy-2,4-pentadione 5-phosphate thiolase
   CoA + 3-hydroxy-5-phosphonooxypentane-2,4-dione → Acetyl-CoA + Dihydroxyacetone phosphate  (cytosol)
   Genes: k141_598_164

10. Homoserine O trans acetylase, EC 2.3.1.31
   Acetyl-CoA + L-Homoserine → O Acetyl L homoserine + CoA  (cytosol)
   Genes: k141_667_108 or k141_797_322
   Rhea 13701, 13702; KEGG R01776; MetaNetX MNXR100736

11. O acetylhomoserine  thiol  lyase, EC 2.5.1.49
   O Acetyl L homoserine + Methanethiol → Acetate + H+ + L-Methionine  (cytosol)
   Genes: k141_320_170
   Rhea 10048, 10049; KEGG R00651; MetaNetX MNXR95634

12. Metb1 (rev), EC 2.5.1.48
   O Acetyl L homoserine + L-Cysteine ⇌ Acetate + L-Cystathionine + H+  (cytosol)
   Genes: k141_11_1 or k141_651_90
   Rhea 30931, 30932; KEGG R03217; MetaNetX MNXR95637

13. Cystathionine g lyase, EC 4.4.1.1
   L-Cystathionine + H2O → 2-Oxobutanoate + L-Cysteine + Ammonium  (cytosol)
   Genes: k141_651_90 or k141_667_108
   Rhea 14005, 14006; KEGG R01001; MetaNetX MNXR97012

14. O-succinylhomoserine lyase (L-cysteine), EC 2.5.1.48
   L-Cysteine + O-Succinyl-L-homoserine → L-Cystathionine + H+ + Succinate  (cytosol)
   Genes: k141_11_1 or k141_651_90
   Rhea 20397, 20398; KEGG R03260; MetaNetX MNXR104380

15. Cystathionine b-lyase, EC 4.4.1.8
   L-Cystathionine + H2O → L-Homocysteine + Ammonium + Pyruvate  (cytosol)
   Genes: k141_319_2 or k141_598_86 or k141_651_90 or k141_667_108
   Rhea 13965, 13966; KEGG R01286; MetaNetX MNXR96469

16. Adenosylhomocysteinase, EC 3.3.1.1
   S-Adenosyl-L-homocysteine + H2O ⇌ Adenosine + L-Homocysteine  (cytosol)
   Genes: k141_338_34
   Rhea 21708, 21709; KEGG R00192; MetaNetX MNXR95492

17. Cystathionine beta synthase, EC 4.2.1.22
   L-Homocysteine + L-Serine → L-Cystathionine + H2O  (cytosol)
   Genes: k141_320_170
   Rhea 10112, 10113; KEGG R01290; MetaNetX MNXR97019

18. Homocysteine S-methyltransferase, EC 2.1.1.10
   S-Adenosyl-L-methionine + L-Homocysteine → S-Adenosyl-L-homocysteine + H+ + L-Methionine  (cytosol)
   Genes: k141_338_109 or k141_797_315
   Rhea 21820, 21821; KEGG R00650; MetaNetX MNXR100577

19. Methionine g lyase, EC 4.4.1.11
   H2O + L-Methionine → 2-Oxobutanoate + Methanethiol + Ammonium  (cytosol)
   Genes: k141_651_90
   Rhea 23800, 23801; KEGG R00654; MetaNetX MNXR101474

20. MS_1
   L-Homocysteine + 5 Methyltetrahydropteroyltri L glutamate C25H36N8O12 ⇌ Tetrahydropteroyltri L glutamate C24H34N8O12 + L-Methionine  (cytosol)
   Genes: k141_320_37

21. Homocysteine Methyltransferase, EC 2.1.1.10
   L-Homocysteine + S-Methyl-L-methionine → H+ + 2 L-Methionine  (cytosol)
   Rhea 26337, 26338; KEGG R11063; MetaNetX MNXR100578

22. Methionine synthase, EC 2.1.1.13
   5-Methyltetrahydrofolate + L-Homocysteine → H+ + L-Methionine + 5,6,7,8-Tetrahydrofolate  (cytosol)
   Genes: k141_65_54 or k141_797_315 or (k141_65_54 and k141_797_315)
   Rhea 11172, 11173; KEGG R00946; MetaNetX MNXR101481

23. 5 methyltetrahydropteroyltriglutamate homocysteine S methyltransferase, EC 2.1.1.14
   L-Homocysteine + 5 Methyltetrahydropteroyltri L glutamate C25H36N8O12 → Tetrahydropteroyltri L glutamate C24H34N8O12 + L-Methionine  (cytosol)
   Genes: k141_65_54
   Rhea 21196, 21197; KEGG R04405; MetaNetX MNXR101555

24. O succinylhomoserine lyase  H2S, EC 2.5.1.-, 2.5.1.48
   Hydrogen sulfide + O-Succinyl-L-homoserine ⇌ L-Homocysteine + Succinate + H+  (cytosol)
   Genes: k141_11_1 or k141_651_90
   Rhea 27826, 27827; KEGG R01288; MetaNetX MNXR104382

25. O-succinylhomoserine lyase (H2S), EC 2.5.1.-, 2.5.1.48
   Hydrogen sulfide + O-Succinyl-L-homoserine ⇌ H+ + L-Homocysteine + Succinate  (cytosol)
   Genes: k141_11_1 or k141_651_90 or k141_667_108
   Rhea 27826, 27827; KEGG R01288; MetaNetX MNXR104382

26. O acetylhomoserine  thiol  lyase, EC 2.5.1.49
   O Acetyl L homoserine + Hydrogen sulfide → Acetate + H+ + L-Homocysteine  (cytosol)
   Genes: k141_651_90 or k141_667_108
   Rhea 27822, 27823; KEGG R01287; MetaNetX MNXR95631

27. 4,5-dihydroxy-2,3-pentanedione cyclization (spontaneous)
   4,5-dihydroxy-2,3-pentanedione → (2R,4S)-2-methyl-2,4-dihydroxydihydrofuran-3-one  (cytosol)
   Genes: none (spontaneous)
   Rhea 35155, 35156; MetaNetX MNXR97442

28. (2R,4S)-2-methyl-2,3,3,4-tetrahydroxytetrahydrofuran synthesis (spontaneous)
   H2O + (2R,4S)-2-methyl-2,4-dihydroxydihydrofuran-3-one → (2R,4S)-2-methyl-2,3,3,4-tetrahydroxytetrahydrofuran  (cytosol)
   Genes: none (spontaneous)
   Rhea 35159, 35160; MetaNetX MNXR101756

29. Homoserine O-succinyltransferase, EC 2.3.1.46
   L-Homoserine + Succinyl-CoA → CoA + O-Succinyl-L-homoserine  (cytosol)
   Genes: k141_797_322
   Rhea 22008, 22009; KEGG R01777; MetaNetX MNXR100741

30. O succinylhomoserine lyase  elimination   reversible, EC 2.5.1.48, 4.2.99.9
   H2O + O-Succinyl-L-homoserine → 2-Oxobutanoate + H+ + Ammonium + Succinate  (cytosol)
   Genes: k141_11_1 or k141_651_90
   KEGG R00999; MetaNetX MNXR104384

31. L-methionine-S-oxide reductase, EC 1.8.4.13, 1.8.4.14
   L-Methionine Sulfoxide + Reduced thioredoxin → H2O + L-Methionine + Oxidized thioredoxin  (cytosol)
   Genes: k141_797_63 or (k141_320_6 and k141_528_8) or (k141_320_6 and k141_733_128) or (k141_320_6 and k141_797_63) or (k141_361_5 and k141_733_128) or (k141_361_5 and k141_797_63) or (k141_528_8 and k141_65_7) or (k141_65_7 and k141_733_128) or (k141_65_7 and k141_797_63)
   KEGG R02025; MetaNetX MNXR101484

32. L-methionine-R-sulfoxide reductase, EC 1.8.4.14
   L-methionine-R-sulfoxide + Reduced thioredoxin → H2O + L-Methionine + Oxidized thioredoxin  (cytosol)
   Genes: k141_320_6 or k141_65_7 or k141_733_75 or k141_797_63 or (k141_320_6 and k141_733_128) or (k141_320_6 and k141_733_75) or (k141_320_6 and k141_797_63) or (k141_361_5 and k141_733_128) or (k141_361_5 and k141_797_63) or (k141_65_7 and k141_733_128) or (k141_65_7 and k141_733_75) or (k141_65_7 and k141_797_63)
   KEGG R07608; MetaNetX MNXR138594

Genes: k141_338_33, k141_338_34, k141_320_170, k141_651_90, k141_667_108, k141_598_170, k141_476_50, k141_797_248, k141_319_2, k141_598_86, k141_733_262, k141_338_109, k141_797_315, k141_797_322, k141_467_2, k141_493_147, k141_565_3, k141_11_1, k141_65_54, k141_797_63, k141_320_6, k141_528_8, k141_733_128, k141_361_5, k141_65_7, k141_733_75, k141_320_37, k141_598_163, k141_598_164, k141_643_136

Subsystem: Methionine Metabolism